Cardiolipin Biosynthesis CL(i-13:0/14:0/i-17:0/i-22:0) (SMP0231583, PW233326)

Organism: Homo sapiens
Category: Metabolite Pathway / Metabolic

Summary
Cardiolipin (CL) is an important component of the inner mitochondrial membrane where it constitutes about 20% of the total lipid composition. It is essential for the optimal function of numerous enzymes that are involved in mitochondrial energy metabolism (Wikipedia). Cardiolipin biosynthesis occurs mainly in the mitochondria, but there also exists an alternative synthesis route for CDP-diacylglycerol that takes place in the endoplasmic reticulum. This second route may supplement this pathway. All membrane-localized enzymes are coloured dark green in the image. First, dihydroxyacetone phosphate (or glycerone phosphate) from glycolysis is used by the cytosolic enzyme glycerol-3-phosphate dehydrogenase [NAD(+)] to synthesize sn-glycerol 3-phosphate. Second, the mitochondrial outer membrane enzyme glycerol-3-phosphate acyltransferase esterifies an acyl-group to the sn-1 position of sn-glycerol 3-phosphate to form 1-acyl-sn-glycerol 3-phosphate (lysophosphatidic acid or LPA). Third, the enzyme 1-acyl-sn-glycerol-3-phosphate acyltransferase converts LPA into phosphatidic acid (PA or 1,2-diacyl-sn-glycerol 3-phosphate) by esterifying an acyl-group to the sn-2 position of the glycerol backbone. PA is then transferred to the inner mitochondrial membrane to continue cardiolipin synthesis. Fourth, magnesium-dependent phosphatidate cytidylyltransferase catalyzes the conversion of PA into CDP-diacylglycerol. Fifth, CDP-diacylglycerol--glycerol-3-phosphate 3-phosphatidyltransferase synthesizes phosphatidylglycerophosphate (PGP). Sixth, phosphatidylglycerophosphatase and protein-tyrosine phosphatase dephosphorylates PGP to form phosphatidylglycerol (PG). Last, cardiolipin synthase catalyzes the synthesis of cardiolipin by transferring a phosphatidyl group from a second CDP-diacylglycerol to PG. It requires a divalent metal cation cofactor.

Reactions among these elements
1. Dihydroxyacetone phosphate + NADH => Glycerol 3-phosphate + NAD; enzyme: Glycerol-3-phosphate dehydrogenase [NAD(+)], cytoplasmic (GPD1)
2. Isotridecanoyl-CoA + Glycerol 3-phosphate => Coenzyme A + LysoPA(i-13:0/0:0); enzyme: Glycerol-3-phosphate acyltransferase (GPAM)

Proteins
Glycerol-3-phosphate dehydrogenase [NAD(+)], cytoplasmic (GPD1, P21695); 1-Acyl-sn-glycerol-3-phosphate acyltransferase epsilon (AGPAT5, Q9NUQ2); Phosphatidate cytidylyltransferase 2 (CDS2, O95674); CDP-diacylglycerol--glycerol-3-phosphate 3-phosphatidyltransferase, mitochondrial (PGS1, Q32NB8); Phosphatidylglycerophosphatase and protein-tyrosine phosphatase 1 (PTPMT1, Q8WUK0); Cardiolipin synthase (CRLS1, Q9UJA2); Glycerol-3-phosphate acyltransferase

Genes in the diagram
GPAM

Metabolites
CDP-DG(i-17:0/i-22:0); Coenzyme A; Cytidine monophosphate; Cytidine triphosphate; Dihydroxyacetone phosphate; Glycerol 3-phosphate; Hydrogen Ion; Isotridecanoyl-CoA; LysoPA(i-13:0/0:0); NAD; NADH; PG(16:0/16:0); Phosphate; Pyrophosphate; Tetradecanoyl-CoA ; Water

References
PMID 16678169, PMID 21173190, PMID 22409430, PMID 18238778, PMID 16460752, PMID 24549054, PMID 7772607, PMID 14702039, PMID 17974005